One subsystem of Model Exported from COBRA Toolbox (emilpaulitz/PCM), a genome-scale metabolic model of an organism or community that the file does not name: 3 reactions and 6 genes.

reaction | equation | compartment | EC | gene rule | PMID
UDPG epimerase | UDP-Glucose <=> UDP-alpha-D-galactose | chloroplast | 5.1.3.2 | - | -
UTP:alpha-D-galactose-1-phosphate uridylyltransferase | Uridine triphosphate + alpha-D-Galactose 1-phosphate <=> Diphosphate, Pyrophosphate + UDP-alpha-D-galactose + H+, proton | chloroplast | 2.7.7.10, 2.7.7.64 | Potri.002G077400 or Potri.005G183200 or Potri.019G034400 or Potri.006G233200 | -
ATP:alpha-D-galactose 1-phosphotransferase | Adenosine 5-triphosphate + H+, proton + alpha-D-Galactose <=> Adenosine 5-diphosphate + alpha-D-Galactose 1-phosphate | chloroplast | 2.7.1.6 | Potri.008G102800 or Potri.010G148100 | -

Genes: Potri.008G102800, Potri.010G148100, Potri.002G077400, Potri.005G183200, Potri.019G034400, Potri.006G233200

Subsystem: MetaCyc:D-galactose detoxification